# O-Antigen nucleotide sugar biosynthesis - Enterococcus faecalis DENG1
KEGG pathway efn00541
Organism: Enterococcus faecalis DENG1 (Prokaryotes > Bacteria > Bacilli > Enterococcus)
Genes are placed on KEGG's reference pathway by orthology. The organism may not use every step.
Class: Metabolism > Glycan biosynthesis and metabolism

## dTDP-L-Rha biosynthesis, Glc-1P => dTDP-L-Rha (module M00793, complete in this genome)
Step 1: D-Glucose 1-phosphate => dTDP-glucose. dTTP + D-Glucose 1-phosphate <=> Diphosphate + dTDP-glucose (R02328, EC 2.7.7.24). Catalysed by glucose-1-phosphate thymidylyltransferase: rfbA (DENG_02238).
Step 2: dTDP-glucose => dTDP-4-oxo-6-deoxy-D-glucose. dTDP-glucose <=> dTDP-4-oxo-6-deoxy-D-glucose + H2O (R06513, EC 4.2.1.46). Catalysed by dTDP-glucose 4,6-dehydratase: rfbB (DENG_02236).
Step 3: dTDP-4-oxo-6-deoxy-D-glucose <=> dTDP-4-dehydro-beta-L-rhamnose (R06514, EC 5.1.3.13). Catalysed by dTDP-4-dehydrorhamnose 3,5-epimerase: rfbC (DENG_02237).
Step 4: dTDP-4-dehydro-beta-L-rhamnose => dTDP-L-rhamnose. dTDP-L-rhamnose + NADP+ <=> dTDP-4-dehydro-beta-L-rhamnose + NADPH + H+ (R02777, EC 1.1.1.133). Catalysed by dTDP-4-dehydrorhamnose reductase: rfbD (DENG_02235).

## Further reactions
* UDP-glucose => UDP-glucuronate. UDP-glucose + H2O + 2 NAD+ <=> UDP-glucuronate + 2 NADH + 2 H+ (R00286, EC 1.1.1.22). Catalysed by UDPglucose 6-dehydrogenase: ugdh (DENG_00480).
* UDP-N-acetyl-alpha-D-glucosamine <=> UDP-N-acetyl-D-mannosamine (R00420, EC 5.1.3.14). Catalysed by UDP-N-acetylglucosamine 2-epimerase (non-hydrolysing): wecB (DENG_02819).
* D-Glucose 1-phosphate <=> UDP-glucose. UTP + D-Glucose 1-phosphate <=> Diphosphate + UDP-glucose (R00289, EC 2.7.7.9). Catalysed by UTP--glucose-1-phosphate uridylyltransferase: ugp2 (DENG_01925).
* N-Acetyl-alpha-D-glucosamine 1-phosphate => UDP-N-acetyl-alpha-D-glucosamine. UTP + N-Acetyl-alpha-D-glucosamine 1-phosphate <=> Diphosphate + UDP-N-acetyl-alpha-D-glucosamine (R00416, EC 2.7.7.23). Catalysed by bifunctional UDP-N-acetylglucosamine pyrophosphorylase / glucosamine-1-phosphate N-acetyltransferase: glmU (DENG_00059).

## Modules complete in this genome
* dTDP-L-Rha biosynthesis, Glc-1P => dTDP-L-Rha (M00793)
